Biosynthesis of cofactors - Vibrio cholerae O1 El Tor FJ147 (part 1 of 2)
KEGG pathway vcf01240
Organism: Vibrio cholerae O1 El Tor FJ147 (Prokaryotes > Bacteria > other Gammaproteobacteria > Vibrio)
The steps and any description are KEGG's general ones. This genome's genes are matched to them by orthology.
Class: Pathway map

[Heme biosynthesis, plants and bacteria, glutamate => heme (module M00121, complete in this genome)]
1) L-Glutamate => L-Glutamyl-tRNA(Glu). tRNA(Glu) + L-Glutamate + ATP <=> L-Glutamyl-tRNA(Glu) + Diphosphate + AMP (R05578, EC 6.1.1.17). Catalysed by glutamyl-tRNA synthetase: IR04_16225.
2) L-Glutamyl-tRNA(Glu) => (S)-4-Amino-5-oxopentanoate. L-Glutamyl-tRNA(Glu) + NADPH + H+ <=> (S)-4-Amino-5-oxopentanoate + tRNA(Glu) + NADP+ (R04109, EC 1.2.1.70). Catalysed by glutamyl-tRNA reductase: hemA (IR04_15985).
3) (S)-4-Amino-5-oxopentanoate => 5-Aminolevulinate. 5-Aminolevulinate <=> (S)-4-Amino-5-oxopentanoate (R02272, EC 5.4.3.8). Catalysed by glutamate-1-semialdehyde 2,1-aminomutase: IR04_08070.
4) 5-Aminolevulinate => Porphobilinogen. 2 5-Aminolevulinate <=> Porphobilinogen + 2 H2O (R00036, EC 4.2.1.24). Catalysed by porphobilinogen synthase: IR04_05445.
5) Porphobilinogen => Hydroxymethylbilane. 4 Porphobilinogen + H2O <=> Hydroxymethylbilane + 4 Ammonia (R00084, EC 2.5.1.61). Catalysed by hydroxymethylbilane synthase: hemC (IR04_05505).
6) Hydroxymethylbilane => Uroporphyrinogen III. Hydroxymethylbilane <=> Uroporphyrinogen III + H2O (R03165, EC 4.2.1.75). Catalysed by uroporphyrinogen-III synthase: IR04_05500.
7) Uroporphyrinogen III => Coproporphyrinogen III. Uroporphyrinogen III <=> Coproporphyrinogen III + 4 CO2 (R03197, EC 4.1.1.37). Catalysed by uroporphyrinogen decarboxylase: hemE (IR04_06580).
8) Coproporphyrinogen III => Protoporphyrinogen IX. Coproporphyrinogen III + Oxygen <=> Protoporphyrinogen IX + 2 CO2 + 2 H2O (R03220, EC 1.3.3.3). Catalysed by coproporphyrinogen III oxidase: IR04_05185. Alternatively: Coproporphyrinogen III + 2 S-Adenosyl-L-methionine <=> Protoporphyrinogen IX + 2 CO2 + 2 L-Methionine + 2 5'-Deoxyadenosine (R06895, EC 1.3.98.3). Catalysed by oxygen-independent coproporphyrinogen III oxidase: IR04_05485.
9) Protoporphyrinogen IX => Protoporphyrin. Protoporphyrinogen IX + 3 Quinone <=> Protoporphyrin + 3 Hydroquinone (R09489, EC 1.3.5.3). Catalysed by menaquinone-dependent protoporphyrinogen oxidase: IR04_18870.
10) Protoporphyrin => Heme. Protoporphyrin + Fe2+ <=> Heme + 2 H+ (R00310, EC 4.98.1.1). Catalysed by protoporphyrin/coproporphyrin ferrochelatase: IR04_10275.

[Cobalamin biosynthesis, cobyrinate a,c-diamide => cobalamin (module M00122, complete in this genome)]
1) Cob(II)yrinate a,c diamide => Adenosyl cobyrinate a,c diamide. 2 ATP + 2 Cob(II)yrinate a,c diamide + [Reduced NADPH---hemoprotein reductase] <=> 2 Triphosphate + 2 Adenosyl cobyrinate a,c diamide + [Oxidized NADPH---hemoprotein reductase] (R12184, EC 2.5.1.17). Catalysed by cob(I)alamin adenosyltransferase: IR04_10530.
2) Adenosyl cobyrinate a,c diamide => Adenosyl cobyrinate hexaamide. Adenosyl cobyrinate a,c diamide + 4 L-Glutamine + 4 ATP + 4 H2O <=> Adenosyl cobyrinate hexaamide + 4 L-Glutamate + 4 Orthophosphate + 4 ADP (R05225, EC 6.3.5.10). Catalysed by adenosylcobyric acid synthase: IR04_03125.
3) Adenosyl cobyrinate hexaamide => Adenosyl cobinamide. ATP + Adenosyl cobyrinate hexaamide + (R)-1-Aminopropan-2-ol <=> ADP + Orthophosphate + Adenosyl cobinamide (R07302, EC 6.3.1.10). Catalysed by adenosylcobinamide-phosphate synthase: IR04_16985.
4) Adenosyl cobinamide => Adenosyl cobinamide phosphate. Adenosyl cobinamide + ATP <=> Adenosyl cobinamide phosphate + ADP (R05221, EC 2.7.1.156). Catalysed by adenosylcobinamide kinase / adenosylcobinamide-phosphate guanylyltransferase: IR04_11510. Alternatively: Adenosyl cobinamide + GTP <=> Adenosyl cobinamide phosphate + GDP (R06558, EC 2.7.1.156). Catalysed by adenosylcobinamide kinase / adenosylcobinamide-phosphate guanylyltransferase: IR04_11510.
- Alternative to steps 3-4: Adenosyl cobyrinate hexaamide => Adenosyl cobinamide phosphate. Adenosyl cobyrinate hexaamide + D-1-Aminopropan-2-ol O-phosphate + ATP <=> Adenosyl cobinamide phosphate + ADP + Orthophosphate (R06529, EC 6.3.1.10). Catalysed by adenosylcobinamide-phosphate synthase: IR04_16985.
5) Adenosyl cobinamide phosphate => Adenosine-GDP-cobinamide. Adenosyl cobinamide phosphate + GTP <=> Adenosine-GDP-cobinamide + Diphosphate (R05222, EC 2.7.7.62). Catalysed by adenosylcobinamide kinase / adenosylcobinamide-phosphate guanylyltransferase: IR04_11510.
6) New starting compound: Dimethylbenzimidazole => N1-(5-Phospho-alpha-D-ribosyl)-5,6-dimethylbenzimidazole. Nicotinate D-ribonucleotide + Dimethylbenzimidazole <=> Nicotinate + N1-(5-Phospho-alpha-D-ribosyl)-5,6-dimethylbenzimidazole + H+ (R04148, EC 2.4.2.21). Catalysed by nicotinate-nucleotide--dimethylbenzimidazole phosphoribosyltransferase: IR04_11500.
7) N1-(5-Phospho-alpha-D-ribosyl)-5,6-dimethylbenzimidazole => alpha-Ribazole. N1-(5-Phospho-alpha-D-ribosyl)-5,6-dimethylbenzimidazole + H2O <=> alpha-Ribazole + Orthophosphate (R04594, EC 3.1.3.73). Catalysed by alpha-ribazole phosphatase: IR04_11515.
8) Adenosine-GDP-cobinamide + alpha-Ribazole => Cobamide coenzyme. Cobamide coenzyme + GMP <=> Adenosine-GDP-cobinamide + alpha-Ribazole (R05223, EC 2.7.8.26). Catalysed by adenosylcobinamide-GDP ribazoletransferase: IR04_11505.

[Riboflavin biosynthesis, plants and bacteria, GTP => riboflavin/FMN/FAD (module M00125, complete in this genome)]
1) GTP => 2,5-Diamino-6-(5-phospho-D-ribosylamino)pyrimidin-4(3H)-one. GTP + 4 H2O <=> Formate + 2,5-Diamino-6-(5-phospho-D-ribosylamino)pyrimidin-4(3H)-one + 2 Orthophosphate (R00425, EC 3.5.4.25). Catalysed by GTP cyclohydrolase II: IR04_11615; 3,4-dihydroxy 2-butanone 4-phosphate synthase / GTP cyclohydrolase II: IR04_16480.
2) 2,5-Diamino-6-(5-phospho-D-ribosylamino)pyrimidin-4(3H)-one => 5-Amino-6-(5'-phosphoribosylamino)uracil. 2,5-Diamino-6-(5-phospho-D-ribosylamino)pyrimidin-4(3H)-one + H2O <=> 5-Amino-6-(5'-phosphoribosylamino)uracil + Ammonia (R03459, EC 3.5.4.26). Catalysed by diaminohydroxyphosphoribosylaminopyrimidine deaminase / 5-amino-6-(5-phosphoribosylamino)uracil reductase: ribD (IR04_16490).
3) 5-Amino-6-(5'-phosphoribosylamino)uracil => 5-Amino-6-(5'-phospho-D-ribitylamino)uracil. 5-Amino-6-(5'-phospho-D-ribitylamino)uracil + NADP+ <=> 5-Amino-6-(5'-phosphoribosylamino)uracil + NADPH + H+ (R03458, EC 1.1.1.193). Catalysed by diaminohydroxyphosphoribosylaminopyrimidine deaminase / 5-amino-6-(5-phosphoribosylamino)uracil reductase: ribD.
4) 5-Amino-6-(5'-phospho-D-ribitylamino)uracil => 5-Amino-6-(1-D-ribitylamino)uracil. 5-Amino-6-(5'-phospho-D-ribitylamino)uracil + H2O <=> 5-Amino-6-(1-D-ribitylamino)uracil + Orthophosphate (R07280, EC 3.1.3.104). Catalysed by FMN hydrolase / 5-amino-6-(5-phospho-D-ribitylamino)uracil phosphatase: IR04_05550.
5) New starting compound: D-Ribulose 5-phosphate => L-3,4-Dihydroxybutan-2-one 4-phosphate. D-Ribulose 5-phosphate <=> L-3,4-Dihydroxybutan-2-one 4-phosphate + Formate (R07281, EC 4.1.99.12). Catalysed by 3,4-dihydroxy 2-butanone 4-phosphate synthase: IR04_04685; 3,4-dihydroxy 2-butanone 4-phosphate synthase / GTP cyclohydrolase II: IR04_16480.
6) 5-Amino-6-(1-D-ribitylamino)uracil + L-3,4-Dihydroxybutan-2-one 4-phosphate => 6,7-Dimethyl-8-(D-ribityl)lumazine. 5-Amino-6-(1-D-ribitylamino)uracil + L-3,4-Dihydroxybutan-2-one 4-phosphate <=> 6,7-Dimethyl-8-(D-ribityl)lumazine + 2 H2O + Orthophosphate (R04457, EC 2.5.1.78). Catalysed by 6,7-dimethyl-8-ribityllumazine synthase: ribH (IR04_16475).
7) 6,7-Dimethyl-8-(D-ribityl)lumazine => Riboflavin. 2 6,7-Dimethyl-8-(D-ribityl)lumazine <=> Riboflavin + 5-Amino-6-(1-D-ribitylamino)uracil (R00066, EC 2.5.1.9). Catalysed by riboflavin synthase: IR04_16485.
8) Riboflavin => FMN. ATP + Riboflavin <=> ADP + FMN (R00549, EC 2.7.1.26). Catalysed by riboflavin kinase / FMN adenylyltransferase: IR04_08825.
9) FMN => FAD. ATP + FMN <=> Diphosphate + FAD (R00161, EC 2.7.7.2). Catalysed by riboflavin kinase / FMN adenylyltransferase: IR04_08825.

[Menaquinone biosynthesis, chorismate (+ polyprenyl-PP) => menaquinol (module M00116, complete in this genome)]
1) Chorismate <=> Isochorismate (R01717, EC 5.4.4.2). Catalysed by menaquinone-specific isochorismate synthase: IR04_15025.
2) Isochorismate => 2-Succinyl-5-enolpyruvyl-6-hydroxy-3-cyclohexene-1-carboxylate. Isochorismate + 2-Oxoglutarate <=> 2-Succinyl-5-enolpyruvyl-6-hydroxy-3-cyclohexene-1-carboxylate + CO2 (R08165, EC 2.2.1.9). Catalysed by 2-succinyl-5-enolpyruvyl-6-hydroxy-3-cyclohexene-1-carboxylate synthase: IR04_15020.
3) 2-Succinyl-5-enolpyruvyl-6-hydroxy-3-cyclohexene-1-carboxylate => (1R,6R)-6-Hydroxy-2-succinylcyclohexa-2,4-diene-1-carboxylate. 2-Succinyl-5-enolpyruvyl-6-hydroxy-3-cyclohexene-1-carboxylate <=> (1R,6R)-6-Hydroxy-2-succinylcyclohexa-2,4-diene-1-carboxylate + Pyruvate (R08166, EC 4.2.99.20). Catalysed by 2-succinyl-6-hydroxy-2,4-cyclohexadiene-1-carboxylate synthase: IR04_15015.
4) (1R,6R)-6-Hydroxy-2-succinylcyclohexa-2,4-diene-1-carboxylate => 2-Succinylbenzoate. 2-Succinylbenzoate + H2O <=> (1R,6R)-6-Hydroxy-2-succinylcyclohexa-2,4-diene-1-carboxylate (R04031, EC 4.2.1.113). Catalysed by o-succinylbenzoate synthase: IR04_15005.
5) 2-Succinylbenzoate => 2-Succinylbenzoyl-CoA. ATP + 2-Succinylbenzoate + CoA <=> AMP + Diphosphate + 2-Succinylbenzoyl-CoA (R04030, EC 6.2.1.26). Catalysed by o-succinylbenzoate---CoA ligase: IR04_15000.
6) 2-Succinylbenzoyl-CoA => 1,4-Dihydroxy-2-naphthoyl-CoA. 2-Succinylbenzoyl-CoA <=> 1,4-Dihydroxy-2-naphthoyl-CoA + H2O (R07263, EC 4.1.3.36). Catalysed by naphthoate synthase: IR04_15010.
7) 1,4-Dihydroxy-2-naphthoyl-CoA => 1,4-Dihydroxy-2-naphthoate. 1,4-Dihydroxy-2-naphthoyl-CoA + H2O <=> 1,4-Dihydroxy-2-naphthoate + CoA (R07262, EC 3.1.2.28). Catalysed by 1,4-dihydroxy-2-naphthoyl-CoA hydrolase: IR04_02455.
8) 1,4-Dihydroxy-2-naphthoate + all-trans-Polyprenyl diphosphate => Demethylmenaquinol. all-trans-Polyprenyl diphosphate + 1,4-Dihydroxy-2-naphthoate <=> Demethylmenaquinol + Diphosphate + CO2 (R10757, EC 2.5.1.74). Catalysed by 1,4-dihydroxy-2-naphthoate polyprenyltransferase: IR04_18420.
9) Demethylmenaquinol => Menaquinol. Demethylmenaquinol + S-Adenosyl-L-methionine <=> Menaquinol + S-Adenosyl-L-homocysteine (R09736, EC 2.1.1.163). Catalysed by demethylmenaquinone methyltransferase / 2-methoxy-6-polyprenyl-1,4-benzoquinol methylase: ubiE (IR04_05350).

[Ubiquinone biosynthesis, prokaryotes, chorismate (+ polyprenyl-PP) => ubiquinol (module M00117, complete in this genome)]
1) Chorismate <=> 4-Hydroxybenzoate. 4-Hydroxybenzoate + Pyruvate <=> Chorismate (R01302, EC 4.1.3.40). Catalysed by chorismate lyase: IR04_05410.
2) 4-Hydroxybenzoate + all-trans-Polyprenyl diphosphate => 4-Hydroxy-3-polyprenylbenzoate. all-trans-Polyprenyl diphosphate + 4-Hydroxybenzoate <=> 4-Hydroxy-3-polyprenylbenzoate + Diphosphate (R05000, EC 2.5.1.39). Catalysed by 4-hydroxybenzoate polyprenyltransferase: ubiA (IR04_05405).
3) 4-Hydroxy-3-polyprenylbenzoate => 2-Polyprenylphenol. 2-Polyprenylphenol + CO2 <=> 4-Hydroxy-3-polyprenylbenzoate (R04985, EC 4.1.1.98). Catalysed by 4-hydroxy-3-polyprenylbenzoate decarboxylase: IR04_06435; flavin prenyltransferase: IR04_17800.
4) 2-Polyprenylphenol => 2-Polyprenyl-6-hydroxyphenol. 2-Polyprenylphenol + NADPH + H+ + Oxygen <=> 2-Polyprenyl-6-hydroxyphenol + NADP+ + H2O (R08768, EC 1.14.13.240). Catalysed by 2-polyprenylphenol 6-hydroxylase: IR04_17455.
5) 2-Polyprenyl-6-hydroxyphenol => 2-Polyprenyl-6-methoxyphenol. 2-Polyprenyl-6-hydroxyphenol + S-Adenosyl-L-methionine <=> 2-Polyprenyl-6-methoxyphenol + S-Adenosyl-L-homocysteine (R08769, EC 2.1.1.222). Catalysed by 2-polyprenyl-6-hydroxyphenyl methylase / 3-demethylubiquinone-9 3-methyltransferase: IR04_11585.
6) 2-Polyprenyl-6-methoxyphenol => 2-Methoxy-6-all-trans-polyprenyl-1,4-benzoquinol. 2-Polyprenyl-6-methoxyphenol + Oxygen <=> 2-Methoxy-6-all-trans-polyprenyl-1,4-benzoquinol + H2O (R12658, EC 1.14.13.-). Catalysed by 2-octaprenyl-6-methoxyphenol hydroxylase: IR04_17460.
7) 2-Methoxy-6-all-trans-polyprenyl-1,4-benzoquinol => 5-Methoxy-2-methyl-3-(all-trans-polyprenyl)benzene-1,4-diol. S-Adenosyl-L-methionine + 2-Methoxy-6-all-trans-polyprenyl-1,4-benzoquinol <=> S-Adenosyl-L-homocysteine + 5-Methoxy-2-methyl-3-(all-trans-polyprenyl)benzene-1,4-diol (R09737, EC 2.1.1.201). Catalysed by demethylmenaquinone methyltransferase / 2-methoxy-6-polyprenyl-1,4-benzoquinol methylase: ubiE.
8) 5-Methoxy-2-methyl-3-(all-trans-polyprenyl)benzene-1,4-diol => 3-Demethylubiquinol. 5-Methoxy-2-methyl-3-(all-trans-polyprenyl)benzene-1,4-diol + Reduced acceptor + Oxygen <=> 3-Demethylubiquinol + Acceptor + H2O (R12067, EC 1.14.99.60). Catalysed by 3-demethoxyubiquinol 3-hydroxylase: ubiF (IR04_10160).
9) 3-Demethylubiquinol => Ubiquinol. S-Adenosyl-L-methionine + 3-Demethylubiquinol <=> S-Adenosyl-L-homocysteine + Ubiquinol (R12657, EC 2.1.1.64). Catalysed by 2-polyprenyl-6-hydroxyphenyl methylase / 3-demethylubiquinone-9 3-methyltransferase: IR04_11585.

[Ubiquinone biosynthesis, O2-independent, prokaryotes, chorismate (+ polyprenyl-PP) => ubiquinol (module M00989, complete in this genome)]
1) Chorismate <=> 4-Hydroxybenzoate. Reaction R01302 (IR04_05410), as in step 1 of module M00117.
2) 4-Hydroxybenzoate + all-trans-Polyprenyl diphosphate => 4-Hydroxy-3-polyprenylbenzoate. Reaction R05000 (ubiA), as in step 2 of module M00117.
3) 4-Hydroxy-3-polyprenylbenzoate => 2-Polyprenylphenol. Reaction R04985 (IR04_06435, IR04_17800), as in step 3 of module M00117.
4) 2-Polyprenylphenol => 2-Polyprenyl-6-hydroxyphenol. 2-Polyprenylphenol + Prephenate + Acceptor <=> 2-Polyprenyl-6-hydroxyphenol + Phenylpyruvate + CO2 + Reduced acceptor (R13439, EC 1.97.1.15). Catalysed by 2-(all-trans-polyprenyl)phenol 6-hydroxylase (prephenate) UbiU: IR04_08215; 2-(all-trans-polyprenyl)phenol 6-hydroxylase (prephenate) UbiV: IR04_08210.
5) 2-Polyprenyl-6-hydroxyphenol => 2-Polyprenyl-6-methoxyphenol. Reaction R08769 (IR04_11585), as in step 5 of module M00117.
6) 2-Polyprenyl-6-methoxyphenol => 2-Methoxy-6-all-trans-polyprenyl-1,4-benzoquinol. 2-Polyprenyl-6-methoxyphenol + Prephenate + Acceptor <=> 2-Methoxy-6-all-trans-polyprenyl-1,4-benzoquinol + Phenylpyruvate + CO2 + Reduced acceptor (R13440, EC 1.97.1.15). Catalysed by 2-(all-trans-polyprenyl)phenol 6-hydroxylase (prephenate) UbiU: IR04_08215; 2-(all-trans-polyprenyl)phenol 6-hydroxylase (prephenate) UbiV: IR04_08210.
7) 2-Methoxy-6-all-trans-polyprenyl-1,4-benzoquinol => 5-Methoxy-2-methyl-3-(all-trans-polyprenyl)benzene-1,4-diol. Reaction R09737 (ubiE), as in step 7 of module M00117.
8) 5-Methoxy-2-methyl-3-(all-trans-polyprenyl)benzene-1,4-diol => 3-Demethylubiquinol. 5-Methoxy-2-methyl-3-(all-trans-polyprenyl)benzene-1,4-diol + Prephenate + Acceptor <=> 3-Demethylubiquinol + Phenylpyruvate + CO2 + Reduced acceptor (R13441, EC 1.97.1.15). Catalysed by 2-(all-trans-polyprenyl)phenol 6-hydroxylase (prephenate) UbiU: IR04_08215; 2-(all-trans-polyprenyl)phenol 6-hydroxylase (prephenate) UbiV: IR04_08210.
9) 3-Demethylubiquinol => Ubiquinol. Reaction R12657 (IR04_11585), as in step 9 of module M00117.

[Thiamine biosynthesis, prokaryotes, AIR (+ DXP/tyrosine) => TMP/TPP (module M00127, complete in this genome)]
1) Sulfur-carrier protein => Adenylyl-[sulfur-carrier protein]. Sulfur-carrier protein + ATP <=> Adenylyl-[sulfur-carrier protein] + Diphosphate (R07459, EC 2.7.7.73). Catalysed by sulfur carrier protein ThiS adenylyltransferase: IR04_05255.
2) Adenylyl-[sulfur-carrier protein] => Thiocarboxy-[sulfur-carrier protein]. [Enzyme]-S-sulfanylcysteine + Adenylyl-[sulfur-carrier protein] + Reduced acceptor <=> AMP + Thiocarboxy-[sulfur-carrier protein] + [Enzyme]-cysteine + Acceptor (R07461, EC 2.8.1.4). Catalysed by tRNA uracil 4-sulfurtransferase: IR04_09825.
3) New starting compound: L-Tyrosine => Iminoglycine. L-Tyrosine + S-Adenosyl-L-methionine + Reduced acceptor <=> Iminoglycine + 4-Cresol + 5'-Deoxyadenosine + L-Methionine + Acceptor (R10246, EC 4.1.99.19). Catalysed by 2-iminoacetate synthase: thiH (IR04_05270).
4) 1-Deoxy-D-xylulose 5-phosphate + Iminoglycine + Thiocarboxy-[sulfur-carrier protein] => 2-[(2R,5Z)-2-Carboxy-4-methylthiazol-5(2H)-ylidene]ethyl phosphate. 1-Deoxy-D-xylulose 5-phosphate + Iminoglycine + Thiocarboxy-[sulfur-carrier protein] <=> 2-[(2R,5Z)-2-Carboxy-4-methylthiazol-5(2H)-ylidene]ethyl phosphate + Sulfur-carrier protein + 2 H2O (R10247, EC 2.8.1.10). Catalysed by thiazole synthase: IR04_05265.
5) 2-[(2R,5Z)-2-Carboxy-4-methylthiazol-5(2H)-ylidene]ethyl phosphate => 2-(2-Carboxy-4-methylthiazol-5-yl)ethyl phosphate. Reaction R09977. No gene is listed for this step.
6) New starting compound: Aminoimidazole ribotide => 4-Amino-2-methyl-5-(phosphooxymethyl)pyrimidine. Aminoimidazole ribotide + S-Adenosyl-L-methionine <=> 4-Amino-2-methyl-5-(phosphooxymethyl)pyrimidine + 5'-Deoxyadenosine + L-Methionine + Formate + CO (R03472, EC 4.1.99.17). Catalysed by phosphomethylpyrimidine synthase: IR04_05245.
7) 4-Amino-2-methyl-5-(phosphooxymethyl)pyrimidine => 4-Amino-5-hydroxymethyl-2-methylpyrimidine diphosphate. ATP + 4-Amino-2-methyl-5-(phosphooxymethyl)pyrimidine <=> ADP + 4-Amino-5-hydroxymethyl-2-methylpyrimidine diphosphate (R04509, EC 2.7.4.7). Catalysed by hydroxymethylpyrimidine/phosphomethylpyrimidine kinase: IR04_11775.
8) 4-Amino-5-hydroxymethyl-2-methylpyrimidine diphosphate + 2-(2-Carboxy-4-methylthiazol-5-yl)ethyl phosphate => Thiamin monophosphate. Reaction R10712. No gene is listed for this step.
9) Thiamin monophosphate => Thiamin diphosphate. ATP + Thiamin monophosphate <=> ADP + Thiamin diphosphate (R00617, EC 2.7.4.16). Catalysed by thiamine-monophosphate kinase: IR04_16465.

[De novo pyrimidine biosynthesis, glutamine (+ PRPP) => UMP (module M00051, complete in this genome)]
1) L-Glutamine => Carbamoyl phosphate. 2 ATP + L-Glutamine + HCO3- + H2O <=> 2 ADP + Orthophosphate + L-Glutamate + Carbamoyl phosphate (R00575, EC 6.3.5.5). Catalysed by carbamoyl-phosphate synthase large subunit: carB (IR04_17035); carbamoyl-phosphate synthase small subunit: IR04_17040.
2) Carbamoyl phosphate => N-Carbamoyl-L-aspartate. Carbamoyl phosphate + L-Aspartate <=> Orthophosphate + N-Carbamoyl-L-aspartate (R01397, EC 2.1.3.2). Catalysed by aspartate carbamoyltransferase catalytic subunit: IR04_17660; aspartate carbamoyltransferase regulatory subunit: IR04_17665.
3) N-Carbamoyl-L-aspartate => (S)-Dihydroorotate. (S)-Dihydroorotate + H2O <=> N-Carbamoyl-L-aspartate (R01993, EC 3.5.2.3). Catalysed by dihydroorotase: IR04_04055.
4) (S)-Dihydroorotate => Orotate. (S)-Dihydroorotate + Quinone <=> Orotate + Hydroquinone (R01868, EC 1.3.5.2). Catalysed by dihydroorotate dehydrogenase: IR04_12690.
5) Orotate + 5-Phospho-alpha-D-ribose 1-diphosphate => Orotidine 5'-phosphate. Orotidine 5'-phosphate + Diphosphate <=> Orotate + 5-Phospho-alpha-D-ribose 1-diphosphate (R01870, EC 2.4.2.10). Catalysed by orotate phosphoribosyltransferase: pyrE (IR04_05985).
6) Orotidine 5'-phosphate => UMP. Orotidine 5'-phosphate <=> UMP + CO2 (R00965, EC 4.1.1.23). Catalysed by orotidine-5'-phosphate decarboxylase: IR04_14715.

[Pyrimidine ribonucleotide biosynthesis, UMP => UDP/UTP,CDP/CTP (module M00052, complete in this genome)]
1) UMP <=> UDP. ATP + UMP <=> ADP + UDP (R00158, EC 2.7.4.22). Catalysed by uridylate kinase: IR04_16430.
2) UDP <=> UTP. ATP + UDP <=> ADP + UTP (R00156, EC 2.7.4.6). Catalysed by nucleoside-diphosphate kinase: IR04_09175.
3) UTP => CTP. ATP + UTP + Ammonia <=> ADP + Orthophosphate + CTP (R00571, EC 6.3.4.2). Catalysed by CTP synthase: pyrG (IR04_17330). Alternatively: ATP + UTP + L-Glutamine + H2O <=> ADP + Orthophosphate + CTP + L-Glutamate (R00573, EC 6.3.4.2). Catalysed by CTP synthase: pyrG.
4) CTP <=> CDP. ATP + CDP <=> ADP + CTP (R00570, EC 2.7.4.6). Catalysed by nucleoside-diphosphate kinase: IR04_09175.

[NAD biosynthesis, aspartate => quinolinate => NAD (module M00115, complete in this genome)]
1) L-Aspartate => Iminoaspartate. L-Aspartate + Oxygen <=> Iminoaspartate + Hydrogen peroxide (R00481, EC 1.4.3.16). Catalysed by L-aspartate oxidase: IR04_17430.
2) Iminoaspartate => Quinolinate. Quinolinate + 2 H2O + Orthophosphate <=> Iminoaspartate + Glycerone phosphate (R04292, EC 2.5.1.72). Catalysed by quinolinate synthase: IR04_14330.
3) Quinolinate => Nicotinate D-ribonucleotide. Nicotinate D-ribonucleotide + Diphosphate + CO2 <=> Quinolinate + 5-Phospho-alpha-D-ribose 1-diphosphate (R03348, EC 2.4.2.19). Catalysed by nicotinate-nucleotide pyrophosphorylase (carboxylating): IR04_17190.
4) Nicotinate D-ribonucleotide => Deamino-NAD+. ATP + Nicotinate D-ribonucleotide <=> Diphosphate + Deamino-NAD+ (R03005, EC 2.7.7.18). Catalysed by nicotinate-nucleotide adenylyltransferase: IR04_00925.
5) Deamino-NAD+ => NAD+. ATP + Deamino-NAD+ + Ammonia <=> AMP + Diphosphate + NAD+ (R00189, EC 6.3.1.5). Catalysed by NAD+ synthase: nadE (IR04_00920).

[Coenzyme A biosynthesis, pantothenate => CoA (module M00120, complete in this genome)]
1) Pantothenate => D-4'-Phosphopantothenate. ATP + Pantothenate <=> ADP + D-4'-Phosphopantothenate (R03018, EC 2.7.1.33). Catalysed by type I pantothenate kinase: IR04_06500.
2) D-4'-Phosphopantothenate => (R)-4'-Phosphopantothenoyl-L-cysteine. CTP + D-4'-Phosphopantothenate + L-Cysteine <=> CMP + Diphosphate + (R)-4'-Phosphopantothenoyl-L-cysteine (R04231, EC 6.3.2.5). Catalysed by phosphopantothenoylcysteine decarboxylase / phosphopantothenate---cysteine ligase: IR04_06005.
3) (R)-4'-Phosphopantothenoyl-L-cysteine => Pantetheine 4'-phosphate. (R)-4'-Phosphopantothenoyl-L-cysteine <=> Pantetheine 4'-phosphate + CO2 (R03269, EC 4.1.1.36). Catalysed by phosphopantothenoylcysteine decarboxylase / phosphopantothenate---cysteine ligase: IR04_06005.
